Nucleotide sugar metabolism in Streptococcus mutans ST6
Subsystem of AGORA2 Streptococcus mutans ST6, a genome-scale metabolic model of Streptococcus mutans ST6, version 2.01. It holds 4 reactions and 8 genes.

- CDP-3,6-dideoxy-D-glucose ⇌ CDP-3,6-dideoxy-D-mannose in the cytosol. CDP-3,6-dideoxy-D-glucose 2-epimerase, encoded by SMU85_RS07860 or WP_002297611.1.
- dTTP + D-Glucose 1-phosphate + proton → dTDP-glucose(2-) + Diphosphate in the cytosol. Glucose-1-Phosphate Thymidylyltransferase (EC 2.7.7.24), encoded by rfbA or SMU85_RS07955.
- dTDP-glucose(2-) → dTDP-4-dehydro-6-deoxy-alpha-D-glucose(2-) + Water in the cytosol. DTDPglucose 4, 6-Dehydratase (EC 4.2.1.46), encoded by WP_002272002.1 or SMU85_RS07945.
- ATP + alpha-D-Ribose 5-phosphate ⇌ ADP + proton + D-Ribose 1,5-bisphosphate in the cytosol. ATP:D-ribose-5-phosphate 1-phosphotransferase, encoded by SMU85_RS02110 or I6L88_RS03990.

Genes: SMU85_RS07860, WP_002297611.1, rfbA, SMU85_RS07955, SMU85_RS02110, I6L88_RS03990, WP_002272002.1, SMU85_RS07945